# Pyrimidine metabolism - Bacillus velezensis UCMB5113
KEGG pathway bamn00240
Organism: Bacillus velezensis UCMB5113 (Prokaryotes > Bacteria > Bacilli > Bacillus)
Projected from a reference pathway through KEGG orthologs, so not all of it need apply to this organism.
Class: Metabolism > Nucleotide metabolism

## Pyrimidine deoxyribonucleotide biosynthesis, UDP => dTTP (module M00938, complete in this genome)
1) UDP => dUDP. dUDP + Thioredoxin disulfide + H2O <=> Thioredoxin + UDP (R02018, EC 1.17.4.1). Catalysed by ribonucleoside-diphosphate reductase alpha chain: nrdE (BASU_1681); ribonucleoside-diphosphate reductase beta chain: nrdF (BASU_1682).
2) dUDP <=> dUTP. ATP + dUDP <=> ADP + dUTP (R02331, EC 2.7.4.6). Catalysed by nucleoside-diphosphate kinase: ndk (BASU_2017).
3) dUTP => dUMP. dUTP + H2O <=> dUMP + Diphosphate (R02100, EC 3.6.1.23). Catalysed by dUTP diphosphatase: yncF (BASU_1715).
4) dUMP => dTMP. dUMP + 5,10-Methylenetetrahydrofolate <=> Dihydrofolate + dTMP (R02101, EC 2.1.1.45). Catalysed by thymidylate synthase: thyA (BASU_0523), thyB (BASU_1928).
5) dTMP => dTDP. ATP + dTMP <=> ADP + dTDP (R02094, EC 2.7.4.9). Catalysed by dTMP kinase: tmk (BASU_0032).
6) dTDP <=> dTTP. ATP + dTDP <=> ADP + dTTP (R02093, EC 2.7.4.6). Catalysed by nucleoside-diphosphate kinase: ndk.

## Pyrimidine ribonucleotide biosynthesis, UMP => UDP/UTP,CDP/CTP (module M00052, complete in this genome)
1) UMP <=> UDP. ATP + UMP <=> ADP + UDP (R00158, EC 2.7.4.22). Catalysed by uridylate kinase: pyrH (BASU_1591).
2) UDP <=> UTP. ATP + UDP <=> ADP + UTP (R00156, EC 2.7.4.6). Catalysed by nucleoside-diphosphate kinase: ndk.
3) UTP => CTP. ATP + UTP + Ammonia <=> ADP + Orthophosphate + CTP (R00571, EC 6.3.4.2). Catalysed by CTP synthase: pyrG (BASU_3343). Alternatively: ATP + UTP + L-Glutamine + H2O <=> ADP + Orthophosphate + CTP + L-Glutamate (R00573, EC 6.3.4.2). Catalysed by CTP synthase: pyrG.
4) CTP <=> CDP. ATP + CDP <=> ADP + CTP (R00570, EC 2.7.4.6). Catalysed by nucleoside-diphosphate kinase: ndk.

## Deoxyribonucleotide biosynthesis, ADP/GDP/CDP/UDP => dATP/dGTP/dCTP/dUTP (module M00053, complete in this genome)
1) ADP => dADP. dADP + Thioredoxin disulfide + H2O <=> Thioredoxin + ADP (R02017, EC 1.17.4.1). Catalysed by ribonucleoside-diphosphate reductase alpha chain: nrdE; ribonucleoside-diphosphate reductase beta chain: nrdF.
2) dADP => dATP. ATP + dADP <=> ADP + dATP (R01137, EC 2.7.4.6). Catalysed by nucleoside-diphosphate kinase: ndk.
3) New starting compound: GDP => dGDP. dGDP + Thioredoxin disulfide + H2O <=> GDP + Thioredoxin (R02019, EC 1.17.4.1). Catalysed by ribonucleoside-diphosphate reductase alpha chain: nrdE; ribonucleoside-diphosphate reductase beta chain: nrdF.
4) dGDP => dGTP. ATP + dGDP <=> ADP + dGTP (R01857, EC 2.7.4.6). Catalysed by nucleoside-diphosphate kinase: ndk.
5) New starting compound: CDP => dCDP. dCDP + Thioredoxin disulfide + H2O <=> Thioredoxin + CDP (R02024, EC 1.17.4.1). Catalysed by ribonucleoside-diphosphate reductase alpha chain: nrdE; ribonucleoside-diphosphate reductase beta chain: nrdF.
6) dCDP <=> dCTP. ATP + dCDP <=> ADP + dCTP (R02326, EC 2.7.4.6). Catalysed by nucleoside-diphosphate kinase: ndk.
7) New starting compound: UDP => dUDP. Reaction R02018 (nrdE, nrdF), as in step 1 of module M00938.
8) dUDP <=> dUTP. Reaction R02331 (ndk), as in step 2 of module M00938.

## De novo pyrimidine biosynthesis, glutamine (+ PRPP) => UMP (module M00051, partly present)
1) L-Glutamine => Carbamoyl phosphate. 2 ATP + L-Glutamine + HCO3- + H2O <=> 2 ADP + Orthophosphate + L-Glutamate + Carbamoyl phosphate (R00575, EC 6.3.5.5). Catalysed by carbamoyl-phosphate synthase large subunit: carB (BASU_1063), pyrAB (BASU_1491); carbamoyl-phosphate synthase small subunit: carA (BASU_1062), pyrAA (BASU_1490).
2) Carbamoyl phosphate => N-Carbamoyl-L-aspartate. Carbamoyl phosphate + L-Aspartate <=> Orthophosphate + N-Carbamoyl-L-aspartate (R01397, EC 2.1.3.2). Catalysed by aspartate carbamoyltransferase catalytic subunit: pyrB (BASU_1488).
3) N-Carbamoyl-L-aspartate <=> (S)-Dihydroorotate. (S)-Dihydroorotate + H2O <=> N-Carbamoyl-L-aspartate (R01993, EC 3.5.2.3). Catalysed by dihydroorotase: pyrC (BASU_1489).
4) (S)-Dihydroorotate <=> Orotate. (S)-Dihydroorotate + NAD+ <=> Orotate + H+ + NADH (R01869, EC 1.3.1.14). Catalysed by dihydroorotate dehydrogenase electron transfer subunit: pyrK (BASU_1492); dihydroorotate dehydrogenase (NAD+) catalytic subunit: pyrD (BASU_1493).
5) Orotate + 5-Phospho-alpha-D-ribose 1-diphosphate <=> Orotidine 5'-phosphate. Orotidine 5'-phosphate + Diphosphate <=> Orotate + 5-Phospho-alpha-D-ribose 1-diphosphate (R01870, EC 2.4.2.10). Catalysed by orotate phosphoribosyltransferase: pyrE (BASU_1495).
6) Orotidine 5'-phosphate => UMP. Orotidine 5'-phosphate <=> UMP + CO2 (R00965, EC 4.1.1.23). Catalysed by orotidine-5'-phosphate decarboxylase: pyrF (BASU_1494).

## Further reactions
Uracil => UMP. UMP + Diphosphate <=> Uracil + 5-Phospho-alpha-D-ribose 1-diphosphate (R00966, EC 2.4.2.9). Catalysed by uracil phosphoribosyltransferase: upp (BASU_3317); pyrimidine operon attenuation protein / uracil phosphoribosyltransferase: pyrR (BASU_1486).
UMP => Uridine. UMP + H2O <=> Uridine + Orthophosphate (R00963, EC 3.1.3.5). Catalysed by 5'-nucleotidase: yhcR (BASU_0884); 2',3'-cyclic-nucleotide 2'-phosphodiesterase / 3'-nucleotidase / 5'-nucleotidase: yfkN (BASU_0754).
Uridine => UMP. ATP + Uridine <=> ADP + UMP (R00964, EC 2.7.1.48). Catalysed by uridine kinase: udk (BASU_2386).
Uridine => UMP. UTP + Uridine <=> UDP + UMP (R00967). Catalysed by uridine kinase: udk.
Uridine => UMP. GTP + Uridine <=> GDP + UMP (R00968, EC 2.7.1.48). Catalysed by uridine kinase: udk.
Uridine => UMP. ITP + Uridine <=> IDP + UMP (R00970). Catalysed by uridine kinase: udk.
Uridine <=> Uracil. Uridine + Orthophosphate <=> Uracil + alpha-D-Ribose 1-phosphate (R01876, EC 2.4.2.2). Catalysed by pyrimidine-nucleoside phosphorylase: pdp (BASU_3562).
Uridine => UMP. dGTP + Uridine <=> dGDP + UMP (R01880). Catalysed by uridine kinase: udk.
Uridine => UMP. dTTP + Uridine <=> dTDP + UMP (R02097). Catalysed by uridine kinase: udk.
Uridine => UMP. dCTP + Uridine <=> dCDP + UMP (R02327). Catalysed by uridine kinase: udk.
Uridine => UMP. dUTP + Uridine <=> dUDP + UMP (R02332). Catalysed by uridine kinase: udk.
dUMP => dUDP. ATP + dUMP <=> ADP + dUDP (R02098, EC 2.7.4.9). Catalysed by dTMP kinase: tmk.
dUMP => Deoxyuridine. dUMP + H2O <=> Deoxyuridine + Orthophosphate (R02102, EC 3.1.3.5). Catalysed by 5'-nucleotidase: yhcR; 2',3'-cyclic-nucleotide 2'-phosphodiesterase / 3'-nucleotidase / 5'-nucleotidase: yfkN.
Deoxyuridine => dUMP. ATP + Deoxyuridine <=> ADP + dUMP (R02099, EC 2.7.1.21). Catalysed by thymidine kinase: tdk (BASU_3334).
Deoxyuridine <=> Uracil. Deoxyuridine + Orthophosphate <=> Uracil + 2-Deoxy-D-ribose 1-phosphate (R02484, EC 2.4.2.2). Catalysed by pyrimidine-nucleoside phosphorylase: pdp.
dTMP => Thymidine. dTMP + H2O <=> Thymidine + Orthophosphate (R01569, EC 3.1.3.5). Catalysed by 5'-nucleotidase: yhcR; 2',3'-cyclic-nucleotide 2'-phosphodiesterase / 3'-nucleotidase / 5'-nucleotidase: yfkN.
Thymidine => dTMP. ATP + Thymidine <=> ADP + dTMP (R01567, EC 2.7.1.21). Catalysed by thymidine kinase: tdk.
Thymidine <=> Thymine + 2-Deoxy-D-ribose 1-phosphate. Thymidine + Orthophosphate <=> Thymine + 2-Deoxy-D-ribose 1-phosphate (R01570, EC 2.4.2.2). Catalysed by pyrimidine-nucleoside phosphorylase: pdp.
dTTP => dTMP. dTTP + H2O <=> dTMP + Diphosphate (R11323, EC 3.6.1.-). Catalysed by nucleoside triphosphate pyrophosphatase: maf (BASU_2454).
UTP => UMP. UTP + H2O <=> UMP + Diphosphate (R00662, EC 3.6.1.-). Catalysed by nucleoside triphosphate pyrophosphatase: maf.
CTP => CMP. CTP + H2O <=> CMP + Diphosphate (R00515, EC 3.6.1.-). Catalysed by nucleoside triphosphate pyrophosphatase: maf.
Cytosine <=> Cytidine. Cytidine + Orthophosphate <=> Cytosine + alpha-D-Ribose 1-phosphate (R02296, EC 2.4.2.2). Catalysed by pyrimidine-nucleoside phosphorylase: pdp.
Cytidine => CMP. ATP + Cytidine <=> ADP + CMP (R00513, EC 2.7.1.48). Catalysed by uridine kinase: udk.
CMP => Cytidine. CMP + H2O <=> Cytidine + Orthophosphate (R00511, EC 3.1.3.5). Catalysed by 5'-nucleotidase: yhcR; 2',3'-cyclic-nucleotide 2'-phosphodiesterase / 3'-nucleotidase / 5'-nucleotidase: yfkN.
Cytidine => CMP. UTP + Cytidine <=> UDP + CMP (R00516). Catalysed by uridine kinase: udk.
CMP <=> CDP. ATP + CMP <=> ADP + CDP (R00512, EC 2.7.4.25). Catalysed by CMP/dCMP kinase: cmk (BASU_2032).
dCMP => dUMP. dCMP + H2O <=> dUMP + Ammonia (R01663, EC 3.5.4.12). Catalysed by dCMP deaminase: comEB (BASU_2311).
dCMP => Deoxycytidine. dCMP + H2O <=> Deoxycytidine + Orthophosphate (R01664, EC 3.1.3.5). Catalysed by 5'-nucleotidase: yhcR; 2',3'-cyclic-nucleotide 2'-phosphodiesterase / 3'-nucleotidase / 5'-nucleotidase: yfkN.
Deoxycytidine => dCMP. ATP + Deoxycytidine <=> ADP + dCMP (R01666, EC 2.7.1.74). Catalysed by deoxyadenosine/deoxycytidine kinase: dck (BASU_0017).
dCMP <=> dCDP. ATP + dCMP <=> ADP + dCDP (R01665, EC 2.7.4.25). Catalysed by CMP/dCMP kinase: cmk.
2'-Deoxy-5-hydroxymethylcytidine-5'-diphosphate => 2'-Deoxy-5-hydroxymethylcytidine-5'-triphosphate. 2'-Deoxy-5-hydroxymethylcytidine-5'-diphosphate + ATP <=> 2'-Deoxy-5-hydroxymethylcytidine-5'-triphosphate + ADP (R00139, EC 2.7.4.6). Catalysed by nucleoside-diphosphate kinase: ndk.
Deoxycytidine => Deoxyuridine. Deoxycytidine + H2O <=> Deoxyuridine + Ammonia (R02485, EC 3.5.4.5). Catalysed by cytidine deaminase: cdd (BASU_2283).
Cytidine => CMP. GTP + Cytidine <=> GDP + CMP (R00517, EC 2.7.1.48). Catalysed by uridine kinase: udk.
Cytidine => CMP. dATP + Cytidine <=> dADP + CMP (R01548). Catalysed by uridine kinase: udk.
Cytidine => Uridine. Cytidine + H2O <=> Uridine + Ammonia (R01878, EC 3.5.4.5). Catalysed by cytidine deaminase: cdd.
Cytidine => CMP. dGTP + Cytidine <=> dGDP + CMP (R02091). Catalysed by uridine kinase: udk.
Cytidine => CMP. dCTP + Cytidine <=> dCDP + CMP (R02371). Catalysed by uridine kinase: udk.
Cytidine => CMP. dUTP + Cytidine <=> dUDP + CMP (R02372). Catalysed by uridine kinase: udk.
2',3'-Cyclic UMP => 3'-UMP. 2',3'-Cyclic UMP + H2O <=> 3'-UMP (R03538, EC 3.1.4.16). Catalysed by 2',3'-cyclic-nucleotide 2'-phosphodiesterase / 3'-nucleotidase / 5'-nucleotidase: yfkN; 2',3'-cyclic-nucleotide 2'-phosphodiesterase: ymdB (BASU_1637).
3'-UMP => Uridine. 3'-UMP + H2O <=> Uridine + Orthophosphate (R01877, EC 3.1.3.6). Catalysed by 2',3'-cyclic-nucleotide 2'-phosphodiesterase / 3'-nucleotidase / 5'-nucleotidase: yfkN.
2',3'-Cyclic CMP => 3'-CMP. 2',3'-Cyclic CMP + H2O <=> 3'-CMP (R03929, EC 3.1.4.16). Catalysed by 2',3'-cyclic-nucleotide 2'-phosphodiesterase / 3'-nucleotidase / 5'-nucleotidase: yfkN; 2',3'-cyclic-nucleotide 2'-phosphodiesterase: ymdB.
3'-CMP => Cytidine. 3'-CMP + H2O <=> Cytidine + Orthophosphate (R02370, EC 3.1.3.6). Catalysed by 2',3'-cyclic-nucleotide 2'-phosphodiesterase / 3'-nucleotidase / 5'-nucleotidase: yfkN.

## Modules complete in this genome
Pyrimidine ribonucleotide biosynthesis, UMP => UDP/UTP,CDP/CTP (M00052)
Deoxyribonucleotide biosynthesis, ADP/GDP/CDP/UDP => dATP/dGTP/dCTP/dUTP (M00053)
Pyrimidine deoxyribonucleotide biosynthesis, UDP => dTTP (M00938)
